1496.32583.PATRIC.KEGGprot.bhi (csbl/cdifficile_diet_interactions): Lysine biosynthesis
Organism: an organism or community that the file does not name
13 reactions and 34 genes.
The model file names no subsystems; reactions are grouped by the subsystem or pathway that their identifiers have in BiGG, VMH, KEGG or MetaCyc, so a group may be only a fragment of its pathway.
The model names genes by KEGG entries, such as abae:CL176_07045. These are probably homologs, not this organism's own genes.

- N-Succinyl-L-2,6-diaminopimelate + H2O ⇌ LL-2,6-Diaminopimelate + Succinate in the cytosol. N-Succinyl-LL-2,6-diaminoheptanedioate amidohydrolase (EC 3.5.1.18), encoded by abae:CL176_07045 or gah:GAH_00031 or cdc:CD196_1852 or pdc:CDIF630_00257 or tro:trd_1071 or asan:AWM72_02925 or puf:UFO1_1051 or cdf:CD630_02910 or lacy:A4V08_35160.
- LL-2,6-Diaminopimelate ⇌ meso-2,6-Diaminopimelate in the cytosol. DAPE (EC 5.1.1.7), encoded by cdc:CD196_2430.
- meso-2,6-Diaminopimelate + H+ → L-Lysine + CO2 in the cytosol. DAP-decarboxylase (EC 4.1.1.20), encoded by cdf:CD630_18080 or cdc:CD196_1917 or caer:CSV91_01285.
- ATP + meso-2,6-Diaminopimelate + UDP-N-acetylmuramoyl-L-alanyl-D-glutamate → UDP-N-acetylmuramoyl-L-alanyl-D-gamma-glutamyl-meso-2-6-diaminopimelate + ADP + Phosphate + H+ in the cytosol. Udp-N-Acetylmuramoyl-L-Alanyl-D-Glutamate:(L)-Meso-2,6-Diaminoheptanedioate Gamma-Ligase (Adp-Forming) (EC 6.3.2.13), encoded by cdf:CD630_26640.
- ATP + Ala-Ala + UDP-N-acetylmuramoyl-L-alanyl-D-gamma-glutamyl-meso-2-6-diaminopimelate ⇌ UDP-N-acetylmuramoyl-L-alanyl-D-glutamyl-6-carboxy-L-lysyl-D-alanyl- D-alanine + ADP + Phosphate + H+ in the cytosol. UDP-N-acetylmuramoyl-L-alanyl-D-glutamyl-meso-2,6-diaminopimeloyl-D-alanyl-D-alanine synthetase (EC 6.3.2.10, 6.3.2.15), encoded by thu:AC731_011185 or dsf:UWK_01734 or halk:CUU95_12670 or cdf:CD630_26550.
- N-acetyl-LL-2,6-diaminopimelate + H2O ⇌ LL-2,6-Diaminopimelate + Acetate in the cytosol. N6-Acetyl-LL-2,6-diaminoheptanedioate amidohydrolase (EC 3.5.1.47), encoded by cdf:CD630_32210.
- tetrahydrodipicolinate + H2O + Acetyl-CoA ⇌ L-2-Acetamido-6-oxopimelate + CoA in the cytosol. Acetyl-CoA:L-2,3,4,5-tetrahydrodipicolinate N2-acetyltransferase (EC 2.3.1.89), encoded by fsy:FsymDg_1057.
- L-2-Aminoadipate + 2-Oxoglutarate ⇌ 2-Oxoadipate + L-Glutamate in the cytosol. 2-Aminoadipic Aminotransferase (EC 2.6.1.39), encoded by csq:CSCA_1167 or aoe:Clos_1183 or dai:Desaci_2415 or cdc:CD196_2268 or cdc:CD196_3478 or roc:HF520_02675 or mas:Mahau_2250 or rhz:RHPLAN_47570 or dgi:Desgi_0526.
- 2-Oxoglutarate + N-Succinyl-L-2,6-diaminopimelate ⇌ L-Glutamate + N-Succinyl-L-2-amino-6-oxopimelate in the cytosol. N-Succinyl-L-2,6-Diaminoheptanedioate:2-Oxoglutarate Amino-Transferase (EC 2.6.1.17), encoded by cdc:CD196_1901.
- H2O + Succinyl-CoA + tetrahydrodipicolinate ⇌ N-Succinyl-L-2-amino-6-oxopimelate + CoA in the cytosol. Succinyl-Coa:2,3,4,5-Tetrahydropyridine-2,6-Dicarboxylate N-Succinyltransferase (EC 2.3.1.117), encoded by cdf:CD630_32270.
- NAD + tetrahydrodipicolinate ⇌ Dihydrodipicolinate + NADH + H+ in the cytosol. (S)-2,3,4,5-tetrahydropyridine-2,6-dicarboxylate:NAD(P)+ oxidoreductase (EC 1.3.1.26), encoded by cdf:CD630_32260 or cdf:CD630_32290.
- NADP + tetrahydrodipicolinate ⇌ NADPH + H+ + Dihydrodipicolinate in the cytosol. (S)-2,3,4,5-tetrahydropyridine-2,6-dicarboxylate:NAD(P)+ oxidoreductase (EC 1.3.1.26), encoded by cdf:CD630_32260 or cdf:CD630_32290.
- H2O + Acetyl-CoA + 2-Oxoglutarate → Homocitrate + CoA + H+ in the cytosol. Homocitrate Synthase (EC 2.3.3.14, 4.1.3.21), encoded by cdf:CD630_08320.

Genes: cdf:CD630_18080, cdc:CD196_1917, caer:CSV91_01285, abae:CL176_07045, gah:GAH_00031, cdc:CD196_1852, pdc:CDIF630_00257, tro:trd_1071, asan:AWM72_02925, puf:UFO1_1051, cdf:CD630_02910, lacy:A4V08_35160, fsy:FsymDg_1057, csq:CSCA_1167, aoe:Clos_1183, dai:Desaci_2415, cdc:CD196_2268, cdc:CD196_3478, roc:HF520_02675, mas:Mahau_2250, rhz:RHPLAN_47570, dgi:Desgi_0526, cdf:CD630_32260, cdf:CD630_32290, cdf:CD630_26640, cdf:CD630_32270, thu:AC731_011185, dsf:UWK_01734, halk:CUU95_12670, cdf:CD630_26550, cdc:CD196_2430, cdf:CD630_32210, cdc:CD196_1901, cdf:CD630_08320